KBase model GCF_000959245.1: Lipopolysaccharide biosynthesis
Organism: Burkholderia ubonensis MSMB22
18 reactions and 11 genes.
The model file names no subsystems; reactions are grouped by the subsystem or pathway that their identifiers have in BiGG, VMH, KEGG or MetaCyc, so a group may be only a fragment of its pathway.

- H2O + Phosphoenolpyruvate + D-Arabinose5-phosphate → Phosphate + 3-Deoxy-D-manno-octulosonate8-phosphate in the cytosol. phosphoenolpyruvate:D-arabinose-5-phosphate C-(1-carboxyvinyl)transferase (phosphate-hydrolysing, 2-carboxy-2-oxoethyl-forming) (EC 2.5.1.55, 4.1.2.16), encoded by BW23_RS28970.
- H2O + 3-Deoxy-D-manno-octulosonate8-phosphate → Phosphate + KDO in the cytosol. 3-Deoxy-D-manno-octulosonate-8-phosphate 8-phosphohydrolase (EC 3.1.3.45), encoded by BW23_RS25435.
- CTP + KDO → PPi + H+ + CMP-KDO in the cytosol. CTP:3-deoxy-D-manno-octulosonate cytidylyltransferase (EC 2.7.7.38), encoded by BW23_RS26630.
- CMP-KDO + Lipid IV(A) → CMP + H+ + KDO-lipid IV(A) in the cytosol. CMP-3-deoxy-D-manno-oct-2-ulosonate:lipid IVA 3-deoxy-D-manno-oct-2-ulosonate transferase (EC 2.4.99.12), no gene assigned.
- CMP-KDO + KDO-lipid IV(A) → CMP + H+ + kdo2-lipid iva in the cytosol. CMP-3-deoxy-D-manno-oct-2-ulosonate:(KDO)-lipid IVA 3-deoxy-D-manno-oct-2-ulosonate transferase (EC 2.4.99.13), no gene assigned.
- kdo2-lipid iva + Dodecanoyl-ACP → Lauroyl-KDO2-lipid IV(A) + ACP in the cytosol. Endotoxin Synthesis (lauroyl transferase) (EC 2.3.1.-, 2.3.1.241), encoded by BW23_RS23950.
- Lauroyl-KDO2-lipid IV(A) + Myristoyl-ACP → kdo2-lipid a + ACP in the cytosol. Endotoxin Synthesis (myristoyl transferase) (EC 2.3.1.-), no gene assigned.
- UDP-N-acetylglucosamine + H+ + HMA → UDP-3-O-(beta-hydroxymyristoyl)-N-acetylglucosamine + ACP in the cytosol. (R)-3-Hydroxytetradecanoly-[acyl-carrier-protein]:UDP-N-acetyl-glucosamine 3-O-(3-hydroxytetradecanoyl)transferase (EC 2.3.1.129), encoded by BW23_RS29865.
- H2O + UDP-3-O-(beta-hydroxymyristoyl)-N-acetylglucosamine ⇌ Acetate + UDP-3-O-(beta-hydroxymyristoyl)-D-glucosamine in the cytosol. UDP-3-O-[(3R)-3-hydroxymyristoyl]-N-acetylglucosamine amidohydrolase (EC 3.5.1.108), encoded by BW23_RS20830.
- UDP-3-O-(beta-hydroxymyristoyl)-D-glucosamine + HMA → UDP-2,3-bis(3-hydroxytetradecanoyl)glucosamine + ACP in the cytosol. (3R)-3-hydroxymyristoyl-[acyl-carrier protein]:UDP-3-O-[(3R)-3-hydroxymyristoyl]-alpha-D-glucosamine N-acetyltransferase (EC 2.3.1.191), encoded by BW23_RS29855.
- UDP-2,3-bis(3-hydroxytetradecanoyl)glucosamine + Lipid X ⇌ UDP + Lipid A disaccharide in the cytosol. UDP-2,3-bis(3-hydroxytetradecanoyl)glucosamine:2,3-bis-(3-hydroxytetradecanoyl)-alpha-D-glucosaminyl-1-phosphate 2,3-bis(3-hydroxytetradecanoyl)-glucosaminyltransferase (EC 2.4.1.182), encoded by BW23_RS29870.
- ATP + Lipid A disaccharide ⇌ ADP + H+ + Lipid IV(A) in the cytosol. ATP:2,3,2',3'-tetrakis(3-hydroxytetradecanoyl)-D-glucosaminyl-beta-D-1,6-glucosaminyl-alpha-phosphate 4-O'-phosphotransferase (EC 2.7.1.130), encoded by BW23_RS26640.
- H2O + UDP-2,3-bis(3-hydroxytetradecanoyl)glucosamine → 2 H+ + UMP + Lipid X in the cytosol. UDP-2,3-bis[(3R)-3-hydroxymyristoyl]-alpha-D-glucosamine 2,3-bis[(3R)-3-hydroxymyristoyl]-beta-D-glucosaminyl 1-phosphate phosphohydrolase (EC 3.6.1.54), encoded by BW23_RS29415.
- Sedoheptulose7-phosphate → D-Glycero-D-manno-heptose7-phosphate in the cytosol. D-glycero-beta-D-manno-heptose-7-phosphate aldose-ketose-isomerase (EC 5.3.1.28), no gene assigned.
- ATP + D-Glycero-D-manno-heptose7-phosphate → ADP + H+ + D-Glycero-D-manno-heptose1-7-bisphosphate in the cytosol. ATP:D-glycero-beta-D-manno-heptose 7-phosphate 1-phosphotransferase (EC 2.7.1.167), no gene assigned.
- H2O + D-Glycero-D-manno-heptose1-7-bisphosphate → Phosphate + D-Glycero-D-manno-heptose1-phosphate in the cytosol. D-glycero-beta-D-manno-heptose 1,7-bisphosphate 7-phosphohydrolase (EC 3.1.3.82), no gene assigned.
- ATP + D-Glycero-D-manno-heptose1-phosphate → PPi + ADP-D-glycero-D-manno-heptose in the cytosol. ATP:D-glycero-beta-D-manno-heptose 1-phosphate adenylyltransferase (EC 2.7.7.70), no gene assigned.
- ADP-D-glycero-D-manno-heptose ⇌ ADP-L-glycero-D-manno-heptose in the cytosol. ADP-D-glycero-D-manno-heptose 6-epimerase (EC 5.1.3.20), encoded by BW23_RS18355.

Genes: BW23_RS26640, BW23_RS28970, BW23_RS25435, BW23_RS29870, BW23_RS29855, BW23_RS20830, BW23_RS26630, BW23_RS23950, BW23_RS29865, BW23_RS29415, BW23_RS18355